One subsystem of Results_151006_Anaerobic_0.25_iMM904_NADcorrected_1127_FTHFLm_Rintala_Anaerobic_g_m_n_c (tlawrence3/Tasmanian-Devil), a genome-scale metabolic model of Saccharomyces cerevisiae S288C: 66 reactions and 21 genes.
The model file names no subsystems; reactions are grouped by the subsystem or pathway that their identifiers have in BiGG, VMH, KEGG or MetaCyc, so a group may be only a fragment of its pathway.

1. 2 hydroxybutyrate cotransport with proton
   2_Hydroxybutyrate [extracellular space] ⇌ 2_Hydroxybutyrate [cytosol]

2. 2 methylbutyl transport  extracellular
   2 methylbutyl acetate [cytosol] → 2 methylbutyl acetate [extracellular space]

3. 2 Methylbutanal transport  extracellular
   2_methylbutyraldehyde [cytosol] ⇌ 2_methylbutyraldehyde [extracellular space]

4. 2 methyl 1 butanol transport  extracellular
   2 methyl 1 butanol [cytosol] ⇌ 2 methyl 1 butanol [extracellular space]

5. 2 methylpropanal transport  extracellular
   2_methylpropanal [cytosol] ⇌ 2_methylpropanal [extracellular space]

6. 2 phenylethanol reversible transport
   2_phenylethanol [extracellular space] ⇌ 2_phenylethanol [cytosol]

7. 2 Isopropylmalate transport  diffusion
   3 Carboxy 3 hydroxy 4 methylpentanoate [cytosol] ⇌ 3 Carboxy 3 hydroxy 4 methylpentanoate [extracellular space]

8. 3 methylbutanal transport  extracellular
   3_Methylbutanal [cytosol] ⇌ 3_Methylbutanal [extracellular space]

9. 3mop reversible trasport
   S 3 Methyl 2 oxopentanoate [extracellular space] ⇌ S 3 Methyl 2 oxopentanoate [cytosol]

10. L arabinitol transport via passive diffusion
   L_Arabinitol [extracellular space] ⇌ L_Arabinitol [cytosol]

11. Acetaldehyde reversible transport
   Acetaldehyde [extracellular space] ⇌ Acetaldehyde [cytosol]

12. Acetic ester transport  extracellular
   Acetic_ester [cytosol] → Acetic_ester [extracellular space]

13. L arabinoase extracellular transport
   L_Arabinose [extracellular space] ⇌ L_Arabinose [cytosol]

14. Citrate reversible transport via symport
   Citrate [extracellular space] ⇌ Citrate [cytosol]

15. CO2 transporter via diffusion
   CO2 [extracellular space] ⇌ CO2 [cytosol]

16. Deoxyadenosine transport in via proton symport
   Deoxyadenosine [extracellular space] → Deoxyadenosine [cytosol]

17. Deoxycytidine transport in via proton symport
   Deoxycytidine [extracellular space] → Deoxycytidine [cytosol]

18. Deoxyguanosine transport in via proton symport
   Deoxyguanosine [extracellular space] → Deoxyguanosine [cytosol]

19. Deoxyinosine transport in via proton symport
   Deoxyinosine [extracellular space] → Deoxyinosine [cytosol]

20. DTTP reversible uniport
   dTTP [extracellular space] ⇌ dTMP [cytosol]

21. Deoxyuridine transport in via proton symport
   Deoxyuridine [extracellular space] → Deoxyuridine [cytosol]

22. Ergosterol reversible transport
   Ergosterol [extracellular space] ⇌ Ergosterol [cytosol]
   Genes: PDR11 [YIL013C] or AUS1 [YOR011W]

23. Ethanolamine transport via diffusion  extracellular
   Ethanolamine [extracellular space] ⇌ Ethanolamine [cytosol]

24. Ethanol reversible transport
   Ethanol [extracellular space] ⇌ Ethanol [cytosol]

25. Formate transport via diffusion
   Formate [extracellular space] ⇌ Formate [cytosol]

26. D glucosamine 6 phosphate reversible uniport
   D Glucosamine 6 phosphate [extracellular space] ⇌ D Glucosamine 6 phosphate [cytosol]

27. Glycoaldehydye reversible transport
   Glycolaldehyde [extracellular space] ⇌ Glycolaldehyde [cytosol]

28. Glucose transport  uniport
   D_Glucose [extracellular space] → D_Glucose [cytosol]
   Genes: HXT4 [YHR092C] or GAL2 [YLR081W] or HXT11 [YOL156W] or STL1 [YDR536W] or HXT1 [YHR094C] or HXT13 [YEL069C] or HXT15 [YDL245C] or HXT16 [YJR158W] or HXT10 [YFL011W] or HXT17 [YNR072W] or HXT2 [YMR011W] or HXT3 [YDR345C] or HXT5 [YHR096C] or HXT6 [YDR343C] or HXT7 [YDR342C] or HXT8 [YJL214W] or HXT9 [YJL219W]

29. Glyoxylate transport
   Glyoxylate [cytosol] ⇌ Glyoxylate [extracellular space]

30. Guanosine transport in via proton symport
   Guanosine [extracellular space] → Guanosine [cytosol]

31. Oxidized glutathione irreversible uniport
   Oxidized_glutathione [extracellular space] → Oxidized_glutathione [cytosol]

32. Hexadecanoate  n C160  transport in via uniport
   Hexadecanoate n C160 [extracellular space] → Hexadecanoate n C160 [cytosol]

33. Hexadecenoate  n C161  transport in via uniport
   Hexadecenoate n C161 [extracellular space] → Hexadecenoate n C161 [cytosol]

34. Hypoxanthine reversible transport via proton symport
   Hypoxanthine [extracellular space] ⇌ Hypoxanthine [cytosol]

35. Isoamyl acetate transport  extracellular
   isoamyl_acetate [cytosol] → isoamyl_acetate [extracellular space]

36. Isoamyl alcohol transport  extracellular
   Isoamyl_alcohol [cytosol] ⇌ Isoamyl_alcohol [extracellular space]

37. Isobutyl acetate transport  extracellular
   isobutyl_acetate [cytosol] → isobutyl_acetate [extracellular space]

38. Isobutyl alcohol transport  extracellular
   isobutyl_alcohol [cytosol] ⇌ isobutyl_alcohol [extracellular space]

39. Tryptophol transport  extracellular
   Indole 3 ethanol [cytosol] ⇌ Indole 3 ethanol [extracellular space]

40. Melibiose transport in via symport
   Melibiose [extracellular space] → Melibiose [cytosol]

41. NADP transporter
   NADP+ [cytosol] ⇌ NADP+ [extracellular space]

42. Nmntp
   NMN [extracellular space] → NMN [cytosol]

43. Oxaloacetate transport, EC 5.3.2.2
   Oxaloacetate [cytosol] ⇌ Oxaloacetate [extracellular space]

44. Octadecanoate  n C180  transport in via uniport
   octadecanoate n C180 [extracellular space] → octadecanoate n C180 [cytosol]

45. Octadecenoate  n C181  transport in via uniport
   octadecenoate n C181 [extracellular space] → octadecenoate n C181 [cytosol]

46. Octadecynoate  n C182  transport in via uniport
   octadecadienoate n C182 [extracellular space] → octadecadienoate n C182 [cytosol]

47. Phenylacetaldehyde transport  extracellular
   Phenylacetaldehyde [cytosol] ⇌ Phenylacetaldehyde [extracellular space]

48. PAP reversible uniport
   Adenosine 3 5 bisphosphate [extracellular space] ⇌ Adenosine 3 5 bisphosphate [cytosol]

49. Phenethyl acetate transport  extracellular
   Phenethyl_acetate [cytosol] → Phenethyl_acetate [extracellular space]

50. Ribose transport in via proton symporter
   D_Ribose [extracellular space] → D_Ribose [cytosol]

51. D sorbitol transport via passive diffusion
   D_Sorbitol [extracellular space] ⇌ D_Sorbitol [cytosol]

52. L sorbitol transport via passive diffusion
   L_Sorbitol [extracellular space] ⇌ L_Sorbitol [cytosol]

53. L sorbose reversible transport
   L_Sorbose [extracellular space] ⇌ L_Sorbose [cytosol]

54. Succinate transport via proton symport
   Succinate [extracellular space] ⇌ Succinate [cytosol]

55. Thymine reversible transport via proton antiport
   Thymine [cytosol] ⇌ Thymine [extracellular space]

56. Trehalose transport in via proton symporter
   Trehalose [extracellular space] → Trehalose [cytosol]

57. Fatty acid transport
   tetradecanoate n C140 [extracellular space] ⇌ tetradecanoate n C140 [cytosol]

58. Urea reversible transport via proton symport  2 H
   Urea [extracellular space] ⇌ Urea [cytosol]
   Genes: DUR3 [YHL016C]

59. Xanthine reversible transport
   Xanthine [extracellular space] ⇌ Xanthine [cytosol]

60. Xanthosine transport in via proton symport
   Xanthosine [extracellular space] → Xanthosine [cytosol]

61. Xylitol transport via passive diffusion
   Xylitol [extracellular space] ⇌ Xylitol [cytosol]

62. D xylose reversible transport
   D_Xylose [extracellular space] ⇌ D_Xylose [cytosol]

63. Alpha ketoglutaratemalate transporter
   2_Oxoglutarate [cytosol] + L_Malate [extracellular space] ⇌ 2_Oxoglutarate [extracellular space] + L_Malate [cytosol]

64. 2 oxoglutarate reversible transport via symport
   2_Oxoglutarate [extracellular space] ⇌ 2_Oxoglutarate [cytosol]

65. Pyruvate exchange  diffusion
   Pyruvate [cytosol] → Pyruvate [extracellular space]

66. Pyruvate transport in via proton symport
   Pyruvate [extracellular space] → Pyruvate [cytosol]
   Genes: JEN1 [YKL217W]

Subsystem: Transport, extracellular